Cysteine Metabolism in an organism or community that the file does not name
Subsystem of SRR9205614.asm1 (Gibbons-Lab/2021_microbiome_course_data), a genome-scale metabolic model of an organism or community that the file does not name. It holds 17 reactions and 28 genes.
The model file names no subsystems; reactions are grouped by the subsystem or pathway that their identifiers have in BiGG, VMH, KEGG or MetaCyc, so a group may be only a fragment of its pathway.

1. 3-sulfino-alanine transaminase (irreversible), EC 2.6.1.1
   3-Sulfino-L-alanine + 2-Oxoglutarate + H+ <=> 3-Sulfinopyruvate + L-Glutamate  (cytosol)
   Genes: k141_25_70 or k141_75_25
   MetaNetX MNXR94980

2. Alanyl aminopeptidase (cys-gly), EC 3.4.11.1, 3.4.11.2, 3.4.11.23, 3.4.13.-, 3.4.13.18
   Cys Gly + H2O => L-Cysteine + Glycine  (cytosol)
   Genes: k141_21_171 or k141_82_137 or k141_87_206 or (k141_105_241 and k141_70_39)
   Rhea 28783, 28784; KEGG R00899; MetaNetX MNXR95828

3. Cysteine Desulfhydrase, EC 4.4.1.1, 4.4.1.28, 4.4.1.8
   L-Cysteine + H2O => Hydrogen sulfide + Ammonium + Pyruvate  (cytosol)
   Genes: k141_112_12 or k141_122_101 or k141_25_83 or k141_26_250 or k141_87_86
   Rhea 24931, 24932; KEGG R00782; MetaNetX MNXR96994

4. Cysteine synthase, EC 2.5.1.47, 2.5.1.65
   O-Acetyl-L-serine + Hydrogen sulfide => Acetate + L-Cysteine + H+  (cytosol)
   Genes: k141_102_9 or k141_125_228 or k141_26_250
   Rhea 14829, 14830; KEGG R00897; MetaNetX MNXR97007

5. Cysteine desulfurase
   L-Cysteine <=> L-Alanine + Sulfur  (cytosol)
   Genes: k141_77_101
   MetaNetX MNXR138195

6. Cysteine transaminase, EC 2.6.1.1, 2.6.1.3
   2-Oxoglutarate + L-Cysteine => L-Glutamate + Mercaptopyruvate  (cytosol)
   Genes: k141_25_70 or k141_73_175 or k141_75_25
   Rhea 17441, 17442; KEGG R00895, R00896; MetaNetX MNXR96990

7. Cysteine synthase, EC 2.5.1.47, 2.5.1.65
   O-Acetyl-L-serine + Hydrogen sulfide => Acetate + L-Cysteine + H+  (cytosol)
   Genes: k141_125_228
   Rhea 14829, 14830; KEGG R00897; MetaNetX MNXR97007

8. ASPA2
   3-Sulfino-L-alanine + 2-Oxoglutarate + H+ => 3-Sulfinopyruvate + L-Glutamate  (cytosol)
   Genes: k141_75_25

9. Sulfate adenyltransferase, EC 2.7.7.4
   ATP + GTP + H2O + Sulfate => Adenosine 5'-phosphosulfate + GDP + Phosphate + Diphosphate  (cytosol)
   Genes: k141_92_25 and k141_92_26
   MetaNetX MNXR104241

10. Adenylyl-sulfate kinase, EC 2.7.1.25
   Adenosine 5'-phosphosulfate + ATP => ADP + H+ + 3'-Phosphoadenylyl sulfate  (cytosol)
   Genes: k141_92_25 or k141_92_27 or (k141_92_25 and k141_92_26)
   Rhea 24152, 24153; KEGG R00509; MetaNetX MNXR95159

11. Phosphoadenylyl-sulfate reductase (thioredoxin), EC 1.8.4.8
   3'-Phosphoadenylyl sulfate + Reduced thioredoxin => 2 H+ + Adenosine 3',5'-bisphosphate + Sulfite + Oxidized thioredoxin  (cytosol)
   Genes: k141_101_112 or k141_26_145 or k141_83_271
   KEGG R02021; MetaNetX MNXR102376

12. 3',5'-bisphosphate nucleotidase, EC 3.1.3.7, 3.1.3.97
   H2O + Adenosine 3',5'-bisphosphate => AMP + Phosphate  (cytosol)
   Genes: k141_92_29
   Rhea 10040, 10041; KEGG R00188; MetaNetX MNXR96321

13. Sulfite reductase (NADPH2), EC 1.8.1.2
   5 H+ + 3 NADPH + Sulfite => 3 H2O + Hydrogen sulfide + 3 NADP+  (cytosol)
   Genes: k141_21_118 or k141_82_12
   Rhea 13801, 13802; KEGG R00858; MetaNetX MNXR104650

14. Serine O-acetyltransferase, EC 2.3.1.30
   Acetyl-CoA + L-Serine <=> O-Acetyl-L-serine + CoA  (cytosol)
   Genes: k141_125_14 or k141_89_118
   Rhea 24560, 24561; KEGG R00586; MetaNetX MNXR104275

15. Cysteine synthase  Thiosulfate, EC 2.5.1.47, 2.5.1.49, 4.2.99.8
   O-Acetyl-L-serine + Reduced thioredoxin + Thiosulfate => Acetate + L-Cysteine + H+ + Sulfite + Oxidized thioredoxin  (cytosol)
   Genes: k141_125_228 or k141_26_250
   KEGG R04859; MetaNetX MNXR95636

16. O-acetyl-L-serine sulfhydrylase, EC 2.5.1.47
   O-Acetyl-L-serine + Thiosulfate => Acetate + S-Sulfo-L-cysteine  (cytosol)
   Genes: k141_125_228 or k141_20_19
   Rhea 30891, 30892; KEGG R03132; MetaNetX MNXR95415

17. S-sulfo-L-cysteine sulfite lyase
   2 Reduced glutathione + S-Sulfo-L-cysteine => L-Cysteine + Oxidized glutathione + H+ + Sulfite  (cytosol)
   MetaNetX MNXR104299